Peptidoglycan biosynthesis in Acidilobus saccharovorans (strain DSM 16705 / VKM B-2471 / 345-15)
Subsystem of Path2Models BMID000000141245, a genome-scale metabolic model of Acidilobus saccharovorans (strain DSM 16705 / VKM B-2471 / 345-15). It holds 1 reaction and 1 gene.
The model assigns no subsystems; reactions are grouped by the KEGG pathway of their KEGG reaction, so a group may be only a fragment of its pathway. Arrows are two-way because the pipeline did not curate directions.

1. UDP-N-acetylmuramoyl-L-alanyl-gamma-D-glutamyl-meso-2,6-diaminopimeloyl-D-alanyl-D-alanine:undecaprenyl-phosphate phospho-N-acetylmuramoyl-pentapeptide-transferase (MNXR36199_i), EC 2.7.8.13
   UDP-N-acetylmuramoyl-L-alanyl-D-glutamyl-6-carboxy-L-lysyl-D-alanyl-D-alanine + ditrans,octacis-undecaprenyl phosphate <=> N-acetylmuramoyl-L-alanyl-D-glutamyl-meso-2,6-diaminopimelyl-D-alanyl-D-alanine-diphosphoundecaprenol + UMP(2-)  (intracellular)
   Genes: MetaCyc_GH9G_68_MONOMER
   KEGG R05630